Alginate biosynthesis in an organism or community that the file does not name
Subsystem of SRR9206348.asm1 (Gibbons-Lab/2021_microbiome_course_data), a genome-scale metabolic model of an organism or community that the file does not name. It holds 4 reactions and 2 genes.
The model file names no subsystems; reactions are grouped by the subsystem or pathway that their identifiers have in BiGG, VMH, KEGG or MetaCyc, so a group may be only a fragment of its pathway.

1. GDP mannose 6 dehydrogenase (GDPMANNDH)
   GDP-D-mannose + H2O + 2 Nicotinamide adenine dinucleotide -> GDP D mannuronate + 3 H+ + 2 Nicotinamide adenine dinucleotide - reduced  (cytosol)
   Genes: k141_27_9

2. Prealginate biosynthesis from KT2440 (PALGSKT)
   5 GDP D mannuronate [cytosol] + H2O [cytosol] -> 5 GDP [cytosol] + 5 H+ [periplasm] + Prealginate KT2440 beta 1 4 linked copolymers of beta D mannuronic acid 5 units [periplasm]

3. O Acetylation of Alginate  5 units   acetyl coa dependent (ALGAC5)
   5 Acetyl-CoA [cytosol] + Prealginate KT2440 beta 1 4 linked copolymers of beta D mannuronic acid 5 units [periplasm] -> Alginate 5 units of D mannuronate completelly acetylated [periplasm] + 5 Coenzyme A [cytosol]
   Genes: k141_3_399

4. Alginate secretion  AlgE dependent (ALGSex6)
   Alginate 5 units of D mannuronate completelly acetylated [periplasm] -> Alginate 5 units of D mannuronate completelly acetylated [extracellular space]